Path2Models BMID000000140667: Tyrosine metabolism
Organism: Desulfotomaculum acetoxidans (strain ATCC 49208 / DSM 771 / VKM B-1644)
5 reactions and 7 genes.
The model assigns no subsystems; reactions are grouped by the KEGG pathway of their KEGG reaction, so a group may be only a fragment of its pathway. Arrows are two-way because the pipeline did not curate directions.

- 2-oxoglutarate + L-tyrosine zwitterion <-> 3-(4-hydroxyphenyl)pyruvate + L-glutamate in the intracellular. L-tyrosine:2-oxoglutarate aminotransferase (EC 2.6.1.1, 2.6.1.5, 2.6.1.57, 2.6.1.9), encoded by Dtox_1313 or Dtox_2321 or Dtox_0753 or Dtox_0926.
- H(+) + H2O + dioxygen + L-tyrosine zwitterion <-> H(+) + NH4(+) + 3-(4-hydroxyphenyl)pyruvate + hydrogen peroxide in the intracellular. L-Tyrosine:oxygen oxidoreductase (deaminating) (EC 1.4.3.2), encoded by Dtox_0753 or Dtox_0926 or Dtox_1313 or Dtox_2321.
- pyruvate + L-tyrosine zwitterion <-> 3-(4-hydroxyphenyl)pyruvate + L-alanine zwitterion in the intracellular. L-tyrosine:pyruvate aminotransferase (EC 2.6.1.58), encoded by Dtox_0753 or Dtox_0926 or Dtox_1313 or Dtox_2321.
- 3,4-dihydroxyphenylethyleneglycol + NAD(+) <-> H(+) + NADH(2-) + 3,4-dihydroxymandelaldehyde in the intracellular. 3,4-dihydroxyphenylethyleneglycol:NAD+ oxidoreductase (EC 1.1.1.1), encoded by Dtox_1709 or Dtox_2962 or MetaCyc_GHUF_1756_MONOMER.
- H(+) + NADH(2-) + (4-hydroxyphenyl)acetaldehyde <-> 2-(4-hydroxyphenyl)ethanol + NAD(+) in the intracellular. 4-Hydroxyphenylethanol:NAD+ oxidoreductase (EC 1.1.1.1, 1.1.1.90), encoded by MetaCyc_GHUF_1756_MONOMER.